Microbial metabolism in diverse environments - Clostridium sp. MD294
KEGG pathway clod01120
Organism: Clostridium sp. MD294 (Prokaryotes > Bacteria > Clostridia > Clostridium)
The steps and any description are KEGG's general ones. This genome's genes are matched to them by orthology.
Only part of this genome's gene assignments is listed here.
Class: Pathway map

Pentose phosphate pathway, non-oxidative phase, fructose-6P => ribose-5P (module M00007, complete in this genome)
1) D-Fructose 6-phosphate + D-Glyceraldehyde 3-phosphate <=> D-Erythrose 4-phosphate + D-Xylulose 5-phosphate (R01067, EC 2.2.1.1). Catalysed by transketolase: tkt (C820_001678), aptB (C820_002708), aptA (C820_002709).
2) D-Erythrose 4-phosphate + D-Fructose 6-phosphate <=> Sedoheptulose 7-phosphate + D-Glyceraldehyde 3-phosphate. Sedoheptulose 7-phosphate + D-Glyceraldehyde 3-phosphate <=> D-Erythrose 4-phosphate + D-Fructose 6-phosphate (R08575, EC 2.2.1.2). Catalysed by transaldolase: tal_2 (C820_001677).
3) Sedoheptulose 7-phosphate + D-Glyceraldehyde 3-phosphate <=> D-Ribose 5-phosphate + D-Xylulose 5-phosphate (R01641, EC 2.2.1.1). Catalysed by transketolase: tkt, aptB, aptA.
4) D-Xylulose 5-phosphate <=> D-Ribulose 5-phosphate. D-Ribulose 5-phosphate <=> D-Xylulose 5-phosphate (R01529, EC 5.1.3.1). Catalysed by ribulose-phosphate 3-epimerase: rpe_1 (C820_000113), rpe_2 (C820_002704).
5) D-Ribulose 5-phosphate <=> D-Ribose 5-phosphate. D-Ribose 5-phosphate <=> D-Ribulose 5-phosphate (R01056, EC 5.3.1.6). Catalysed by ribose 5-phosphate isomerase B: ywlF_1 (C820_000741), ywlF_2 (C820_002712).

Phosphate acetyltransferase-acetate kinase pathway, acetyl-CoA => acetate (module M00579, complete in this genome)
1) Acetyl-CoA <=> Acetyl phosphate. Acetyl-CoA + Orthophosphate <=> CoA + Acetyl phosphate (R00230, EC 2.3.1.8). Catalysed by phosphate acetyltransferase: pta (C820_000100).
2) Acetyl phosphate <=> Acetate. ATP + Acetate <=> ADP + Acetyl phosphate (R00315, EC 2.7.2.1). Catalysed by acetate kinase: ackA (C820_000099).

Reductive pentose phosphate cycle (Calvin cycle) (module M00165, partly present)
1) CO2 + D-Ribulose 1,5-bisphosphate <=> 3-Phospho-D-glycerate. Reaction R00024.
2) 3-Phospho-D-glycerate <=> 3-Phospho-D-glyceroyl phosphate. ATP + 3-Phospho-D-glycerate <=> ADP + 3-Phospho-D-glyceroyl phosphate (R01512, EC 2.7.2.3). Catalysed by phosphoglycerate kinase: pgk (C820_001546).
3) 3-Phospho-D-glyceroyl phosphate <=> D-Glyceraldehyde 3-phosphate. D-Glyceraldehyde 3-phosphate + Orthophosphate + NAD+ <=> 3-Phospho-D-glyceroyl phosphate + NADH + H+ (R01061, EC 1.2.1.12). Catalysed by glyceraldehyde 3-phosphate dehydrogenase (phosphorylating): gapA (C820_002143).
4) D-Glyceraldehyde 3-phosphate <=> Glycerone phosphate (R01015, EC 5.3.1.1). Catalysed by triosephosphate isomerase (TIM): tpiA (C820_001550).
5) D-Glyceraldehyde 3-phosphate + Glycerone phosphate <=> D-Fructose 1,6-bisphosphate. D-Fructose 1,6-bisphosphate <=> Glycerone phosphate + D-Glyceraldehyde 3-phosphate (R01068, EC 4.1.2.13). Catalysed by fructose-bisphosphate aldolase, class II: fba (C820_000176), fbaA (C820_002515).
6) D-Fructose 1,6-bisphosphate <=> D-Fructose 6-phosphate. D-Fructose 1,6-bisphosphate + H2O <=> D-Fructose 6-phosphate + Orthophosphate (R00762, EC 3.1.3.11). Catalysed by fructose-1,6-bisphosphatase III: fbp (C820_001367).
7) D-Fructose 6-phosphate + D-Glyceraldehyde 3-phosphate <=> D-Erythrose 4-phosphate + D-Xylulose 5-phosphate. Reaction R01067 (tkt, aptB, aptA), as in step 1 of module M00007.
8) D-Erythrose 4-phosphate + Glycerone phosphate <=> Sedoheptulose 1,7-bisphosphate. Sedoheptulose 1,7-bisphosphate <=> Glycerone phosphate + D-Erythrose 4-phosphate (R01829, EC 4.1.2.13). Catalysed by fructose-bisphosphate aldolase, class II: fba, fbaA.
9) From the product of step 7: D-Erythrose 4-phosphate + D-Fructose 6-phosphate <=> Sedoheptulose 7-phosphate + D-Glyceraldehyde 3-phosphate. Reaction R08575 (tal_2), as in step 2 of module M00007.
10) From the product of step 8: Sedoheptulose 1,7-bisphosphate <=> Sedoheptulose 7-phosphate. Reaction R01845.
11) Sedoheptulose 7-phosphate + D-Glyceraldehyde 3-phosphate <=> D-Ribose 5-phosphate + D-Xylulose 5-phosphate. Reaction R01641 (tkt, aptB, aptA), as in step 3 of module M00007.
12) D-Ribose 5-phosphate <=> D-Ribulose 5-phosphate. Reaction R01056 (ywlF_1, ywlF_2), as in step 5 of module M00007.
13) From the product of step 11: D-Xylulose 5-phosphate <=> D-Ribulose 5-phosphate. Reaction R01529 (rpe_1, rpe_2), as in step 4 of module M00007.
14) D-Ribulose 5-phosphate <=> D-Ribulose 1,5-bisphosphate. Reaction R01523.

Pentose phosphate pathway (Pentose phosphate cycle) (module M00004, partly present)
1) beta-D-Glucose 6-phosphate <=> D-Glucono-1,5-lactone 6-phosphate. Reaction R02736 or R10907.
2) D-Glucono-1,5-lactone 6-phosphate <=> 6-Phospho-D-gluconate. Reaction R02035.
3) 6-Phospho-D-gluconate <=> D-Ribulose 5-phosphate. Reaction R01528 or R10221.
4) D-Ribulose 5-phosphate <=> D-Xylulose 5-phosphate. Reaction R01529 (rpe_1, rpe_2), as in step 4 of module M00007.
5) From the product of step 3: D-Ribulose 5-phosphate <=> D-Ribose 5-phosphate. Reaction R01056 (ywlF_1, ywlF_2), as in step 5 of module M00007.
6) D-Ribose 5-phosphate + D-Xylulose 5-phosphate <=> Sedoheptulose 7-phosphate + D-Glyceraldehyde 3-phosphate. Reaction R01641 (tkt, aptB, aptA), as in step 3 of module M00007.
7) Sedoheptulose 7-phosphate + D-Glyceraldehyde 3-phosphate <=> D-Erythrose 4-phosphate + D-Fructose 6-phosphate. Reaction R08575 (tal_2), as in step 2 of module M00007.
8) D-Erythrose 4-phosphate + D-Xylulose 5-phosphate <=> D-Fructose 6-phosphate + D-Glyceraldehyde 3-phosphate. Reaction R01067 (tkt, aptB, aptA), as in step 1 of module M00007.
9) D-Fructose 6-phosphate <=> alpha-D-Glucose 6-phosphate. alpha-D-Glucose 6-phosphate <=> D-Fructose 6-phosphate (R13199, EC 5.3.1.9). Catalysed by glucose-6-phosphate isomerase: pgi (C820_000373).
10) alpha-D-Glucose 6-phosphate <=> beta-D-Glucose 6-phosphate (R02739, EC 5.3.1.9). Catalysed by glucose-6-phosphate isomerase: pgi.

Further reactions
* Acetyl-CoA <=> Malonyl-CoA. ATP + Acetyl-CoA + HCO3- <=> ADP + Orthophosphate + Malonyl-CoA (R00742, EC 6.4.1.2). Catalysed by acetyl-CoA carboxylase, biotin carboxylase subunit: cfiB (C820_002095); acetyl-CoA carboxylase carboxyl transferase subunit alpha: accA (C820_002097); acetyl-CoA carboxylase carboxyl transferase subunit beta: accD (C820_002096); acetyl-CoA carboxylase biotin carboxyl carrier protein: accB (C820_002093).
* Fumarate <=> (S)-Malate. (S)-Malate <=> Fumarate + H2O (R01082, EC 4.2.1.2). Catalysed by fumarate hydratase subunit alpha: ttdA (C820_000699); fumarate hydratase subunit beta: fumA (C820_000700).
* Acetyl-CoA <=> Pyruvate. 2 Reduced ferredoxin + Acetyl-CoA + CO2 + 2 H+ <=> 2 Oxidized ferredoxin + Pyruvate + CoA (R01196, EC 1.2.7.1, 1.2.7.11). Catalysed by 2-oxoglutarate/2-oxoacid ferredoxin oxidoreductase subunit alpha: padG_1 (C820_001848), padG_2 (C820_002007); 2-oxoglutarate/2-oxoacid ferredoxin oxidoreductase subunit beta: korB_1 (C820_001849), korB_2 (C820_002008); pyruvate-ferredoxin/flavodoxin oxidoreductase: C820_001442.
* Acetyl-CoA <=> Pyruvate. Pyruvate + CoA + Oxidized flavodoxin <=> Acetyl-CoA + CO2 + Reduced flavodoxin (R10866, EC 1.2.8.1). Catalysed by pyruvate-ferredoxin/flavodoxin oxidoreductase: C820_001442.
* Pyruvate <=> Phosphoenolpyruvate. ATP + Pyruvate + Orthophosphate <=> AMP + Phosphoenolpyruvate + Diphosphate (R00206, EC 2.7.9.1). Catalysed by pyruvate, orthophosphate dikinase: ppdK (C820_000936).
* Pyruvate <=> Oxaloacetate. ATP + Pyruvate + HCO3- <=> ADP + Orthophosphate + Oxaloacetate (R00344, EC 6.4.1.1). Catalysed by pyruvate carboxylase: pycA (C820_002104).
* Succinyl-CoA <=> 2-Oxoglutarate. 2 Reduced ferredoxin + Succinyl-CoA + CO2 + 2 H+ <=> 2 Oxidized ferredoxin + 2-Oxoglutarate + CoA (R01197, EC 1.2.7.11, 1.2.7.3). Catalysed by 2-oxoglutarate/2-oxoacid ferredoxin oxidoreductase subunit alpha: padG_1, padG_2; 2-oxoglutarate/2-oxoacid ferredoxin oxidoreductase subunit beta: korB_1, korB_2; 2-oxoglutarate ferredoxin oxidoreductase subunit delta: ndhI (C820_001847), rsxB_5 (C820_002006); 2-oxoglutarate ferredoxin oxidoreductase subunit gamma: padE (C820_001850), C820_002009.
* Oxaloacetate + Acetyl-CoA <=> Citrate. Citrate + CoA <=> Acetyl-CoA + H2O + Oxaloacetate (R00351, EC 2.3.3.3). Catalysed by citrate (Re)-synthase: C820_001105.
* 2-Oxoglutarate <=> L-Glutamate. L-Glutamate + NADP+ + H2O <=> 2-Oxoglutarate + Ammonia + NADPH + H+ (R00248, EC 1.4.1.13, 1.4.1.3, 1.4.1.4). Catalysed by glutamate dehydrogenase (NAD(P)+): gdhA (C820_001840); glutamate dehydrogenase (NADP+): gdh (C820_001116); glutamate synthase (NADPH) small chain: gltD (C820_000330).
* Glycine <=> L-Serine. 5,10-Methylenetetrahydrofolate + Glycine + H2O <=> Tetrahydrofolate + L-Serine (R00945, EC 2.1.2.1). Catalysed by glycine hydroxymethyltransferase: glyA (C820_002259).
* 2-Phospho-D-glycerate <=> Phosphoenolpyruvate. 2-Phospho-D-glycerate <=> Phosphoenolpyruvate + H2O (R00658, EC 4.2.1.11). Catalysed by enolase 1/2/3: eno (C820_001553).
* Formate + Tetrahydrofolate <=> 10-Formyltetrahydrofolate. Tetrahydrofolate + Formate + ATP <=> ADP + Orthophosphate + 10-Formyltetrahydrofolate (R00943, EC 6.3.4.3). Catalysed by formate--tetrahydrofolate ligase: fhs (C820_000458).
* 10-Formyltetrahydrofolate <=> 5,10-Methenyltetrahydrofolate. 5,10-Methenyltetrahydrofolate + H2O <=> 10-Formyltetrahydrofolate + H+ (R01655, EC 3.5.4.9). Catalysed by methylenetetrahydrofolate dehydrogenase (NADP+) / methenyltetrahydrofolate cyclohydrolase: folD (C820_000459).
* 5,10-Methenyltetrahydrofolate <=> 5,10-Methylenetetrahydrofolate. 5,10-Methylenetetrahydrofolate + NADP+ <=> 5,10-Methenyltetrahydrofolate + NADPH (R01220, EC 1.5.1.5). Catalysed by methylenetetrahydrofolate dehydrogenase (NADP+) / methenyltetrahydrofolate cyclohydrolase: folD.
* 5,10-Methylenetetrahydrofolate <=> 5-Methyltetrahydrofolate. 5-Methyltetrahydrofolate + NAD+ <=> 5,10-Methylenetetrahydrofolate + NADH + H+ (R07168, EC 1.5.1.54). Catalysed by methylenetetrahydrofolate reductase (NADH): metF (C820_000670).
* Cadaverine <=> 5-Aminopentanal. Cadaverine + 2-Oxoglutarate <=> 5-Aminopentanal + L-Glutamate (R12214, EC 2.6.1.82). Catalysed by putrescine aminotransferase: patA_3 (C820_002853).
* (2R)-O-Phospho-3-sulfolactate <=> (2R)-3-Sulfolactate. (2R)-O-Phospho-3-sulfolactate + H2O <=> (2R)-3-Sulfolactate + Orthophosphate (R05789, EC 3.1.3.71). Catalysed by 2-phosphosulfolactate phosphatase: comB (C820_000254).
* L-Aspartate <=> 4-Phospho-L-aspartate. ATP + L-Aspartate <=> ADP + 4-Phospho-L-aspartate (R00480, EC 2.7.2.4). Catalysed by aspartate kinase: lysC (C820_001359).
* 4-Phospho-L-aspartate <=> L-Aspartate 4-semialdehyde. L-Aspartate 4-semialdehyde + Orthophosphate + NADP+ <=> 4-Phospho-L-aspartate + NADPH + H+ (R02291, EC 1.2.1.11). Catalysed by aspartate-semialdehyde dehydrogenase: asd2 (C820_001419).
* L-Ribulose 5-phosphate <=> D-Xylulose 5-phosphate (R05850, EC 5.1.3.4). Catalysed by L-ribulose-5-phosphate 4-epimerase: ulaF (C820_000236).
* D-Fructose 6-phosphate <=> D-Fructose 1,6-bisphosphate. ATP + D-Fructose 6-phosphate <=> ADP + D-Fructose 1,6-bisphosphate (R00756, EC 2.7.1.11). Catalysed by 6-phosphofructokinase 1: pfkA_1 (C820_001281), pfkA_2 (C820_002706); ATP-dependent phosphofructokinase / diphosphate-dependent phosphofructokinase: pfp (C820_000471).
* Ectoine <=> N(alpha)-Acetyl-L-2,4-diaminobutyrate. Ectoine + H2O <=> N(alpha)-Acetyl-L-2,4-diaminobutyrate (R09800, EC 3.5.4.44). Catalysed by ectoine hydrolase: doeA (C820_001842).
* Pyruvate <=> Phosphoenolpyruvate. ATP + Pyruvate <=> ADP + Phosphoenolpyruvate (R00200, EC 2.7.1.40). Catalysed by pyruvate kinase: pyk (C820_001282).
* L-Glutamate <=> L-Glutamine. 2 L-Glutamate + NADP+ <=> L-Glutamine + 2-Oxoglutarate + NADPH + H+ (R00114, EC 1.4.1.13). Catalysed by glutamate synthase (NADPH) small chain: gltD.
* L-Glutamate <=> 2-Oxoglutarate. L-Glutamate + NAD+ + H2O <=> 2-Oxoglutarate + Ammonia + NADH + H+ (R00243, EC 1.4.1.3). Catalysed by glutamate dehydrogenase (NAD(P)+): gdhA.
* 4-Aminobutanoate <=> Succinate semialdehyde. 4-Aminobutanoate + 2-Oxoglutarate <=> Succinate semialdehyde + L-Glutamate (R01648, EC 2.6.1.19). Catalysed by 4-aminobutyrate aminotransferase: C820_001014.
* L-Glutamate <=> L-Glutamyl-tRNA(Glu). tRNA(Glu) + L-Glutamate + ATP <=> L-Glutamyl-tRNA(Glu) + Diphosphate + AMP (R05578, EC 6.1.1.17). Catalysed by glutamyl-tRNA synthetase: gltX (C820_000226).
* 5-Aminolevulinate <=> Porphobilinogen. 2 5-Aminolevulinate <=> Porphobilinogen + 2 H2O (R00036, EC 4.2.1.24). Catalysed by porphobilinogen synthase: hemB (C820_001291).
* Porphobilinogen <=> Hydroxymethylbilane. 4 Porphobilinogen + H2O <=> Hydroxymethylbilane + 4 Ammonia (R00084, EC 2.5.1.61). Catalysed by hydroxymethylbilane synthase: hemC (C820_001289).
* Hydroxymethylbilane <=> Uroporphyrinogen III. Hydroxymethylbilane <=> Uroporphyrinogen III + H2O (R03165, EC 4.2.1.75). Catalysed by uroporphyrinogen III methyltransferase / synthase: cysG_2 (C820_001290).
* Uroporphyrinogen III <=> Precorrin 2. 2 S-Adenosyl-L-methionine + Uroporphyrinogen III <=> 2 S-Adenosyl-L-homocysteine + Precorrin 2 (R03194, EC 2.1.1.107). Catalysed by uroporphyrinogen III methyltransferase / synthase: cysG_2.
* Isocitrate <=> 2-Oxoglutarate. Isocitrate + NAD+ <=> 2-Oxoglutarate + CO2 + NADH + H+ (R00709, EC 1.1.1.41). Catalysed by isocitrate dehydrogenase (NAD+): hicd (C820_001106).
* 3-Phospho-D-glycerate <=> 3-Phosphonooxypyruvate. 3-Phospho-D-glycerate + NAD+ <=> 3-Phosphonooxypyruvate + NADH + H+ (R01513, EC 1.1.1.95). Catalysed by D-3-phosphoglycerate dehydrogenase / 2-oxoglutarate reductase: pdxB (C820_000966), C820_002436.
* Glycerone phosphate <=> Methylglyoxal. Glycerone phosphate <=> Methylglyoxal + Orthophosphate (R01016, EC 4.2.3.3). Catalysed by methylglyoxal synthase: mgsA (C820_001021).
* D-Fructose 6-phosphate <=> D-Fructose 1,6-bisphosphate. Diphosphate + D-Fructose 6-phosphate <=> Orthophosphate + D-Fructose 1,6-bisphosphate (R00764, EC 2.7.1.90). Catalysed by ATP-dependent phosphofructokinase / diphosphate-dependent phosphofructokinase: pfp.
* D-Ribose 5-phosphate <=> 5-Phospho-alpha-D-ribose 1-diphosphate. ATP + D-Ribose 5-phosphate <=> AMP + 5-Phospho-alpha-D-ribose 1-diphosphate (R01049, EC 2.7.6.1). Catalysed by ribose-phosphate pyrophosphokinase: prs (C820_000818).
* L-Serine <=> O-Acetyl-L-serine. L-Serine + Acetyl-CoA <=> O-Acetyl-L-serine + CoA (R00586, EC 2.3.1.30). Catalysed by serine O-acetyltransferase: cysE (C820_001523).
* Hydrogen sulfide + O-Acetyl-L-serine <=> Acetate + L-Cysteine. O-Acetyl-L-serine + Hydrogen sulfide <=> L-Cysteine + Acetate (R00897, EC 2.5.1.47). Catalysed by cysteine synthase: cysK (C820_000730).
* L-Serine <=> 5,10-Methylenetetrahydromethanopterin. L-Serine + 5,6,7,8-Tetrahydromethanopterin <=> 5,10-Methylenetetrahydromethanopterin + Glycine + H2O (R09099, EC 2.1.2.1). Catalysed by glycine hydroxymethyltransferase: glyA.
* 2-Phospho-D-glycerate <=> 3-Phospho-D-glycerate (R01518, EC 5.4.2.12). Catalysed by 2,3-bisphosphoglycerate-independent phosphoglycerate mutase: gpmI (C820_001551).
* alpha-D-Glucose 6-phosphate <=> beta-D-Fructose 6-phosphate (R02740, EC 5.3.1.9). Catalysed by glucose-6-phosphate isomerase: pgi.
* L-Aspartate 4-semialdehyde <=> (2S,4S)-4-Hydroxy-2,3,4,5-tetrahydrodipicolinate. L-Aspartate 4-semialdehyde + Pyruvate <=> (2S,4S)-4-Hydroxy-2,3,4,5-tetrahydrodipicolinate + H2O (R10147, EC 4.3.3.7). Catalysed by 4-hydroxy-tetrahydrodipicolinate synthase: dapA_1 (C820_001418), dapA_2 (C820_002432).
* 5-Hydroxyectoine <=> (2S,3S)-2-Acetamido-3-hydroxy-4-aminobutyrate. 5-Hydroxyectoine + H2O <=> (2S,3S)-2-Acetamido-3-hydroxy-4-aminobutyrate (R13638, EC 3.5.4.44). Catalysed by ectoine hydrolase: doeA.
* Cyclohexane-1-carboxylate <=> Cyclohexane-1-carbonyl-CoA. Succinyl-CoA + Cyclohexane-1-carboxylate <=> Succinate + Cyclohexane-1-carbonyl-CoA (R13299, EC 2.3.1.315). Catalysed by succinyl-CoA:cyclohexane-1-carboxylate CoA transferase: C820_001181.
* Ammonia <=> L-Glutamine. ATP + L-Glutamate + Ammonia <=> ADP + Orthophosphate + L-Glutamine (R00253, EC 6.3.1.2). Catalysed by glutamine synthetase: glnA (C820_002004).
* 3'-Phosphoadenylyl sulfate <=> Adenylyl sulfate. 3'-Phosphoadenylyl sulfate + H2O <=> Adenylyl sulfate + Orthophosphate (R00508, EC 3.1.3.7). Catalysed by bifunctional oligoribonuclease and PAP phosphatase NrnA: nrnA (C820_001993).
* O-Phospho-L-serine <=> L-Serine. O-Phospho-L-serine + H2O <=> L-Serine + Orthophosphate (R00582, EC 3.1.3.3). Catalysed by phosphoserine phosphatase: pspA (C820_001599).
* (R)-Lactate <=> Pyruvate. (R)-Lactate + NAD+ <=> Pyruvate + NADH + H+ (R00704, EC 1.1.1.28). Catalysed by D-lactate dehydrogenase: ldhA (C820_000819).
* D-Fructose 1-phosphate <=> Glycerone phosphate. D-Fructose 1-phosphate <=> Glycerone phosphate + D-Glyceraldehyde (R02568, EC 4.1.2.13). Catalysed by fructose-bisphosphate aldolase, class II: fba, fbaA.
* alpha-D-Glucose <=> beta-D-Glucose (R01602, EC 5.1.3.3). Catalysed by aldose 1-epimerase: mro (C820_002141).
* beta-D-Glucose <=> beta-D-Glucose 6-phosphate. ATP + beta-D-Glucose <=> ADP + beta-D-Glucose 6-phosphate (R01600, EC 2.7.1.2). Catalysed by glucokinase: glkA (C820_002209).
* alpha-D-Glucose <=> alpha-D-Glucose 6-phosphate. ATP + alpha-D-Glucose <=> ADP + alpha-D-Glucose 6-phosphate (R01786, EC 2.7.1.2). Catalysed by glucokinase: glkA.
* D-Glucose 1-phosphate <=> alpha-D-Glucose 6-phosphate (R00959, EC 5.4.2.2). Catalysed by phosphoglucomutase: pgcA (C820_000369).
* Butanoyl-CoA <=> Crotonoyl-CoA. Butanoyl-CoA + FAD <=> FADH2 + Crotonoyl-CoA (R01175, EC 1.3.8.1). Catalysed by butyryl-CoA dehydrogenase: bcd_1 (C820_001391), bcd_2 (C820_001680).
* myo-Inositol <=> 2,4,6/3,5-Pentahydroxycyclohexanone. myo-Inositol + NAD+ <=> 2,4,6/3,5-Pentahydroxycyclohexanone + NADH + H+ (R01183, EC 1.1.1.18). Catalysed by myo-inositol 2-dehydrogenase / D-chiro-inositol 1-dehydrogenase: iolG (C820_002525).
* 2,4,6/3,5-Pentahydroxycyclohexanone <=> 3D-3,5/4-Trihydroxycyclohexane-1,2-dione. 2,4,6/3,5-Pentahydroxycyclohexanone <=> 3D-3,5/4-Trihydroxycyclohexane-1,2-dione + H2O (R02782, EC 4.2.1.44). Catalysed by inosose dehydratase: iolE (C820_002522).
* 3D-3,5/4-Trihydroxycyclohexane-1,2-dione <=> 5-Deoxy-D-glucuronate. 3D-3,5/4-Trihydroxycyclohexane-1,2-dione + H2O <=> 5-Deoxy-D-glucuronate (R08603, EC 3.7.1.22). Catalysed by 3D-(3,5/4)-trihydroxycyclohexane-1,2-dione acylhydrolase (decyclizing): iolD (C820_002518).
* 5-Deoxy-D-glucuronate <=> 2-Deoxy-5-keto-D-gluconic acid (R08503, EC 5.3.1.30). Catalysed by 5-deoxy-glucuronate isomerase: iolB (C820_002517).
* 2-Deoxy-5-keto-D-gluconic acid <=> 2-Deoxy-5-keto-D-gluconic acid 6-phosphate. 2-Deoxy-5-keto-D-gluconic acid + ATP <=> 2-Deoxy-5-keto-D-gluconic acid 6-phosphate + ADP (R05661, EC 2.7.1.92). Catalysed by 5-dehydro-2-deoxygluconokinase: iolC (C820_002519).
* L-Homoserine <=> O-Phospho-L-homoserine. ATP + L-Homoserine <=> ADP + O-Phospho-L-homoserine (R01771, EC 2.7.1.39). Catalysed by homoserine kinase: thrB (C820_001358).
* O-Phospho-L-homoserine <=> L-Threonine. O-Phospho-L-homoserine + H2O <=> L-Threonine + Orthophosphate (R01466, EC 4.2.3.1). Catalysed by threonine synthase: thrC (C820_002260).
* L-Threonine <=> Glycine. L-Threonine <=> Glycine + Acetaldehyde (R00751, EC 4.1.2.48). Catalysed by threonine aldolase: ltaE (C820_000500).
* L-Homoserine <=> L-Aspartate 4-semialdehyde. L-Homoserine + NAD+ <=> L-Aspartate 4-semialdehyde + NADH + H+ (R01773, EC 1.1.1.3). Catalysed by homoserine dehydrogenase: C820_001357.
* L-Homoserine <=> L-Aspartate 4-semialdehyde. L-Homoserine + NADP+ <=> L-Aspartate 4-semialdehyde + NADPH + H+ (R01775, EC 1.1.1.3). Catalysed by homoserine dehydrogenase: C820_001357.
* L-Homoserine <=> O-Succinyl-L-homoserine. Succinyl-CoA + L-Homoserine <=> CoA + O-Succinyl-L-homoserine (R01777, EC 2.3.1.46). Catalysed by homoserine O-succinyltransferase/O-acetyltransferase: metAA (C820_002188).
* LL-2,6-Diaminoheptanedioate <=> meso-2,6-Diaminoheptanedioate (R02735, EC 5.1.1.7). Catalysed by diaminopimelate epimerase: dapF (C820_002000).
* meso-2,6-Diaminoheptanedioate <=> L-Lysine. meso-2,6-Diaminoheptanedioate <=> L-Lysine + CO2 (R00451, EC 4.1.1.20). Catalysed by diaminopimelate decarboxylase: lysA (C820_002135).
* Lactoyl-CoA <=> Propenoyl-CoA. Lactoyl-CoA <=> Propenoyl-CoA + H2O (R02963, EC 4.2.1.54). Catalysed by lactoyl-CoA dehydratase subunit alpha: hadB (C820_001397); lactoyl-CoA dehydratase subunit beta: hadC (C820_001398).
* D-Fructose <=> D-Fructose 1-phosphate. Protein N(pi)-phospho-L-histidine + D-Fructose <=> Protein histidine + D-Fructose 1-phosphate (R03232, EC 2.7.1.202). Catalysed by fructose PTS system EIIBC or EIIC component: fruA (C820_002267).
* 2-Carboxy-2,5-dihydro-5-oxofuran-2-acetate <=> 2-Oxo-2,3-dihydrofuran-5-acetate. 2-Carboxy-2,5-dihydro-5-oxofuran-2-acetate <=> 2-Oxo-2,3-dihydrofuran-5-acetate + CO2 (R03470, EC 4.1.1.44). Catalysed by 4-carboxymuconolactone decarboxylase: C820_001283.
* D-Allose 6-phosphate <=> D-Allulose 6-phosphate (R09030, EC 5.3.1.6). Catalysed by ribose 5-phosphate isomerase B: ywlF_1, ywlF_2.
* O-Phospho-L-serine <=> 3-Phosphonooxypyruvate. O-Phospho-L-serine + 2-Oxoglutarate <=> 3-Phosphonooxypyruvate + L-Glutamate (R04173, EC 2.6.1.52). Catalysed by phosphoserine aminotransferase: serC (C820_000965).
* 2,3,4,5-Tetrahydrodipicolinate <=> (2S,4S)-4-Hydroxy-2,3,4,5-tetrahydrodipicolinate. 2,3,4,5-Tetrahydrodipicolinate + NAD+ + H2O <=> (2S,4S)-4-Hydroxy-2,3,4,5-tetrahydrodipicolinate + NADH + H+ (R04198, EC 1.17.1.8). Catalysed by 4-hydroxy-tetrahydrodipicolinate reductase: dapB (C820_001417).
* 2,3,4,5-Tetrahydrodipicolinate <=> (2S,4S)-4-Hydroxy-2,3,4,5-tetrahydrodipicolinate. 2,3,4,5-Tetrahydrodipicolinate + NADP+ + H2O <=> (2S,4S)-4-Hydroxy-2,3,4,5-tetrahydrodipicolinate + NADPH + H+ (R04199, EC 1.17.1.8). Catalysed by 4-hydroxy-tetrahydrodipicolinate reductase: dapB.
* N-Succinyl-LL-2,6-diaminoheptanedioate <=> N-Succinyl-2-L-amino-6-oxoheptanedioate. N-Succinyl-LL-2,6-diaminoheptanedioate + 2-Oxoglutarate <=> N-Succinyl-2-L-amino-6-oxoheptanedioate + L-Glutamate (R04475, EC 2.6.1.17). Catalysed by acetylornithine/N-succinyldiaminopimelate aminotransferase: argD (C820_000607).
* Lactoyl-CoA <=> (S)-Lactate. Lactoyl-CoA + Acetate <=> (S)-Lactate + Acetyl-CoA (R05508, EC 2.8.3.1). Catalysed by propionate CoA-transferase: carA_1 (C820_001399).
* 1D-chiro-Inositol <=> 1-Keto-D-chiro-inositol. 1D-chiro-Inositol + NAD+ <=> 1-Keto-D-chiro-inositol + NADH + H+ (R09951, EC 1.1.1.369). Catalysed by myo-inositol 2-dehydrogenase / D-chiro-inositol 1-dehydrogenase: iolG.
* 1-Keto-D-chiro-inositol <=> 2,4,6/3,5-Pentahydroxycyclohexanone (R09952, EC 5.3.99.11). Catalysed by 2-keto-myo-inositol isomerase: iolI (C820_002524).

Modules complete in this genome
* Pentose phosphate pathway, non-oxidative phase, fructose-6P => ribose-5P (M00007)
* Phosphate acetyltransferase-acetate kinase pathway, acetyl-CoA => acetate (M00579)
